Cardiolipin Biosynthesis CL(i-12:0/a-25:0/a-17:0/i-12:0) (SMP0050797, PW051705)

Organism: Homo sapiens
Category: Disease

Description
Cardiolipin (CL) is an important component of the inner mitochondrial membrane where it constitutes about 20% of the total lipid composition. It is essential for the optimal function of numerous enzymes that are involved in mitochondrial energy metabolism. (Wikipedia) Cardiolipin biosynthesis occurs mainly in the mitochondria, but there also exists an alternative synthesis route for CDP-diacylglycerol that takes place in the endoplasmic reticulum. This second route may supplement this pathway. All membrane-localized enzymes are coloured dark green in the image. First, dihydroxyacetone phosphate (or glycerone phosphate) from glycolysis is used by the cytosolic enzyme glycerol-3-phosphate dehydrogenase [NAD(+)] to synthesize sn-glycerol 3-phosphate. Second, the mitochondrial outer membrane enzyme glycerol-3-phosphate acyltransferase esterifies an acyl-group to the sn-1 position of sn-glycerol 3-phosphate to form 1-acyl-sn-glycerol 3-phosphate (lysophosphatidic acid or LPA). Third, the enzyme 1-acyl-sn-glycerol-3-phosphate acyltransferase converts LPA into phosphatidic acid (PA or 1,2-diacyl-sn-glycerol 3-phosphate) by esterifying an acyl-group to the sn-2 position of the glycerol backbone. PA is then transferred to the inner mitochondrial membrane to continue cardiolipin synthesis. Fourth, magnesium-dependent phosphatidate cytidylyltransferase catalyzes the conversion of PA into CDP-diacylglycerol. Fifth, CDP-diacylglycerol--glycerol-3-phosphate 3-phosphatidyltransferase synthesizes phosphatidylglycerophosphate (PGP). Sixth, phosphatidylglycerophosphatase and protein-tyrosine phosphatase dephosphorylates PGP to form phosphatidylglycerol (PG). Last, cardiolipin synthase catalyzes the synthesis of cardiolipin by transferring a phosphatidyl group from a second CDP-diacylglycerol to PG. It requires a divalent metal cation cofactor. Newly synthesized cardiolipins undergo remodeling, a process carried out by the enzyme tafazzin. A mutated tafazzin gene disrupts this post-synthetic remodeling and causes Barth syndrome (BTHS), an X-linked human disease (PMID: 16973164). BTHS patients seem to lack acyl specificity and consequently, many potential cardiolipin species can exist (PMID: 16226238).

Reactions and transport
1. NADH + Dihydroxyacetone phosphate + Hydrogen Ion => NAD + Glycerol 3-phosphate; catalysed by Glycerol-3-phosphate dehydrogenase [NAD(+)], cytoplasmic (GPD1)
2. Isododecanoyl-CoA + Glycerol 3-phosphate => Coenzyme A + LPA(i-12:0/0:0); catalysed by Glycerol-3-phosphate acyltransferase 1, mitochondrial (GPAM)
3. LPA(i-12:0/0:0) + Anteisopentacosanoyl-CoA => Coenzyme A + PA(i-12:0/a-25:0); catalysed by 1-acyl-sn-glycerol-3-phosphate acyltransferase epsilon (AGPAT5)
4. PA(i-12:0/a-25:0) + Cytidine triphosphate => CDP-DG(i-12:0/a-25:0) + Pyrophosphate; catalysed by Phosphatidate cytidylyltransferase 2 (CDS2); EC 2.7.7.41
5. CDP-DG(i-12:0/a-25:0) + Glycerol 3-phosphate => Cytidine monophosphate + PGP(i-12:0/a-25:0); catalysed by CDP-diacylglycerol--glycerol-3-phosphate 3-phosphatidyltransferase, mitochondrial (PGS1); EC 2.7.8.5
6. Water + PGP(i-12:0/a-25:0) => PG(i-12:0/a-25:0) + Phosphate; catalysed by Phosphatidylglycerophosphatase and protein-tyrosine phosphatase 1 (PTPMT1)
7. PG(i-12:0/a-25:0) + CDP-DG(a-17:0/i-12:0) => Cytidine monophosphate + CL(i-12:0/a-25:0/a-17:0/i-12:0); catalysed by Cardiolipin synthase (CRLS1)

Linked pathways
Glycolysis via Dihydroxyacetone phosphate

Proteins
Phosphatidate cytidylyltransferase 2 (CDS2, O95674); Cardiolipin synthase (CRLS1, Q9UJA2); CDP-diacylglycerol--glycerol-3-phosphate 3-phosphatidyltransferase, mitochondrial (PGS1, Q32NB8); Glycerol-3-phosphate acyltransferase 1, mitochondrial (GPAM, Q9HCL2); Glycerol-3-phosphate dehydrogenase [NAD(+)], cytoplasmic (GPD1, P21695); Phosphatidylglycerophosphatase and protein-tyrosine phosphatase 1 (PTPMT1, Q8WUK0); 1-acyl-sn-glycerol-3-phosphate acyltransferase epsilon (AGPAT5, Q9NUQ2)

Metabolites
Anteisopentacosanoyl-CoA; CDP-DG(a-17:0/i-12:0); CDP-DG(i-12:0/a-25:0); CL(i-12:0/a-25:0/a-17:0/i-12:0); Coenzyme A; Cytidine monophosphate; Cytidine triphosphate; Dihydroxyacetone phosphate; Glycerol 3-phosphate; Hydrogen Ion; Isododecanoyl-CoA; LPA(i-12:0/0:0); NAD; NADH; PA(i-12:0/a-25:0); PG(i-12:0/a-25:0); PGP(i-12:0/a-25:0); Phosphate; Pyrophosphate; Water

References
PMID 16678169, PMID 21173190, PMID 22409430, PMID 18238778, PMID 16460752, PMID 24549054, PMID 7772607, PMID 14702039, PMID 17974005